# Triacylglycerol Degradation TG(20:1(13Z)/20:1(11Z)/18:3(6Z,9Z,12Z)) (SMP0013863, PW014727)

Organism: Arabidopsis thaliana
Category: Metabolite Pathway / Metabolic

## Description
In higher plants, the primary seed storage reserve is triacylglycerol rather than carbohydrates. Thus, triacylglycerol degradation is an important pathway from which plants obtain energy for growth. First, triacylglycerol lipase, an enzyme localized to the oil body (storage vacuole) membrane, catalyzes the conversion of a triglyceride into a 1,2-diglyceride. Second, the predicted enzyme diglyceride lipase (coloured orange in the image) is theorized to catalyze the conversion of a 1,2-diglyceride iinto a 2-acylglycerol. Third, a 2-acylglycerol is spontaneously converted into a 1-monoglyceride. Fourth, acylhydrolase catalyzes the conversion of a 1-monoglyceride into glycerol. Fifth, glycerol kinase catalyzes the conversion of glycerol into glycerol 3-phosphate. Sixth, glycerol-3-phosphate dehydrogenase (coloured dark green in the image), localized to the mitochondrial inner membrane, catalyzes the conversion of glycerol 3-phosphate into glycerone phosphate.

## Proteins
glycerol kinase (NHO1, Q9M8L4); acylhydrolase (DSEL, O49523); glycerol 3-phosphate transporter (?, Z0Z000); glycerol-3-phosphate dehydrogenase (SDP6, Q9SS48); diglyceride lipase (?, Z0Z000); triacylglycerol lipase (SDP1, Q9LZA6)

## Metabolites
11Z-Eicosenoic acid; Adenosine diphosphate; Adenosine triphosphate; DG(20:1(13Z)/20:1(11Z)/0:0); Gamma-Linolenic acid; Glycerol; Glycerol 3-phosphate; Glycerone phosphate; Hydrogen Ion; MG(0:0/20:1(11Z)/0:0); MG(20:1(11Z)/0:0/0:0); Paullinic acid; TG(20:1(13Z)/20:1(11Z)/18:3(6Z,9Z,12Z)); Water; an electron-transfer quinone; electron-transfer quinol

## Steps
1. Water + TG(20:1(13Z)/20:1(11Z)/18:3(6Z,9Z,12Z)) => Gamma-Linolenic acid + DG(20:1(13Z)/20:1(11Z)/0:0) + Hydrogen Ion; catalysed by triacylglycerol lipase (SDP1); EC 3.1.1.3
2. Water + DG(20:1(13Z)/20:1(11Z)/0:0) => Hydrogen Ion + Paullinic acid + MG(0:0/20:1(11Z)/0:0); catalysed by diglyceride lipase (?); EC 3.1.1.34/3.1.1.79
3. MG(0:0/20:1(11Z)/0:0) => MG(20:1(11Z)/0:0/0:0); spontaneous
4. Water + MG(20:1(11Z)/0:0/0:0) => Glycerol + Hydrogen Ion + 11Z-Eicosenoic acid; catalysed by acylhydrolase (DSEL); EC 3.1.1.23
5. Glycerol + Adenosine triphosphate <=> Adenosine diphosphate + Hydrogen Ion + Glycerol 3-phosphate; catalysed by glycerol kinase (NHO1); EC 2.7.1.30
6. Transport: Glycerol 3-phosphate [Cytosol] => Glycerol 3-phosphate [Mitochondrial Inner Membrane]; transporter: glycerol 3-phosphate transporter (?)
7. Glycerol 3-phosphate + an electron-transfer quinone => Glycerone phosphate + electron-transfer quinol; catalysed by glycerol-3-phosphate dehydrogenase (SDP6); EC 1.1.5.3

## Linked pathways
diacylglycerol and triacylglycerol biosynthesis via TG(20:1(13Z)/20:1(11Z)/18:3(6Z,9Z,12Z))

## References
PMID 22303259, PMID 21477884, PMID 14756771, PMID 12586344, PMID 11130712, PMID 27862469, PMID 11130713